One subsystem of 1321369.3 (emmamglass/PATHGENN), a genome-scale metabolic model of Staphylococcus aureus Bmb9393: 6 reactions and 10 genes.
The model file names no subsystems; reactions are grouped by the subsystem or pathway that their identifiers have in BiGG, VMH, KEGG or MetaCyc, so a group may be only a fragment of its pathway.
Gene identifiers with a prefix, such as mmal:CKJ54_11660, appear to be sequence matches in KEGG and can belong to other species.

1. limonene,NADPH:oxygen oxidoreductase, EC 1.14.13.107
   (+)-Limonene + NADPH + O2 + H+ => Limonene oxide + H2O + NADP  (cytosol)
   Genes: mmal:CKJ54_11660 or mmar:MODMU_2453 or sphd:HY78_18285

2. (S)-limonene,NADH:oxygen oxidoreductase, EC 1.14.13.107
   Limonene + NADH + O2 + H+ => (4S)-Limonene-1,2-epoxide + H2O + NAD  (cytosol)
   Genes: mmal:CKJ54_11660 or mmar:MODMU_2453 or sphd:HY78_18285

3. Limonene 1,2-Monooxygenase, EC 1.14.13.107
   NADH + O2 + H+ + (+)-Limonene => H2O + NAD + Limonene oxide  (cytosol)
   Genes: mmal:CKJ54_11660 or mmar:MODMU_2453 or sphd:HY78_18285

4. (S)-limonene,NADPH:oxygen oxidoreductase, EC 1.14.13.107
   NADPH + O2 + H+ + Limonene => H2O + NADP + (4S)-Limonene-1,2-epoxide  (cytosol)
   Genes: mmal:CKJ54_11660 or mmar:MODMU_2453 or sphd:HY78_18285

5. 4-isopropenyl-7-methyloxepan-2-one lactonohydrolase, EC 3.1.1.83
   (4S,7R)-4-Isopropenyl-7-methyl-2-oxo-oxepanone + H2O => (3S)-6-Hydroxy-3-isopropenyl-heptanoate + H+  (cytosol)
   Genes: lmoi:VV02_16325 or seq:SZO_15360 or brev:E7T10_04630 or lmoi:VV02_08280

6. Aldehyde:NAD+ oxidoreductase, EC 1.2.1.3
   Perillaldehyde + H2O + NAD <=> Perillic acid + NADH + 2 H+  (cytosol)
   Genes: sar:SAR0169 or sau:SA1924 or sam:MW1861

Subsystem: Limonene and pinene degradation